myb71 (jotech/gapseq): polyhydroxybutanoate biosynthesis
Organism: an organism or community that the file does not name
29 reactions and 21 genes.

- CoA + 3-Oxoadipyl-CoA => Acetyl-CoA + Succinyl-CoA in the cytosol. Succinyl-CoA:acetyl-CoA C-acyltransferase (EC 2.3.1.16, 2.3.1.9), encoded by MYb71_1_2294 or MYb71_2_1084 or MYb71_2_1229 or MYb71_2_1631 or MYb71_2_2096 or MYb71_2_814.
- 2 Acetyl-CoA <=> CoA + Acetoacetyl-CoA in the cytosol. Acetyl-CoA:acetyl-CoA C-acetyltransferase (EC 2.3.1.16, 2.3.1.9), encoded by MYb71_1_2294 or MYb71_2_1084 or MYb71_2_1229 or MYb71_2_1631 or MYb71_2_2096 or MYb71_2_814.
- H+ + NADPH + Acetoacetyl-CoA => NADP + (R)-3-Hydroxybutanoyl-CoA in the cytosol. (R)-3-Hydroxybutanoyl-CoA:NADP+ oxidoreductase (EC 1.1.1.36), encoded by MYb71_1_1417 or MYb71_1_1964 or MYb71_1_199 or MYb71_1_507 or MYb71_1_872 or MYb71_2_1230 or MYb71_2_1234 or MYb71_2_1408 or MYb71_2_1630 or MYb71_2_1886 or MYb71_2_2086 or MYb71_2_815 or MYb71_2_86.
- 2 H+ + NADPH + Acetoacetyl-CoA => NADP + 3-Hydroxybutanoyl-CoA in the cytosol. (S)-3-Hydroxybutanoyl-CoA:NADP+ oxidoreductase (EC 1.1.1.157), encoded by MYb71_1_1417 or MYb71_1_1964 or MYb71_1_199 or MYb71_1_2416 or MYb71_1_507 or MYb71_1_872 or MYb71_1_938 or MYb71_2_1230 or MYb71_2_1234 or MYb71_2_1408 or MYb71_2_1630 or MYb71_2_1886 or MYb71_2_2086 or MYb71_2_815 or MYb71_2_86.
- NAD + M_3_Hydroxybutyryl_CoA <=> 2 H+ + NADH + Acetoacetyl-CoA in the cytosol. 3_Hydroxybutyryl_CoA_reductase (EC 1.1.1.36), encoded by MYb71_1_1417 or MYb71_1_1964 or MYb71_1_199 or MYb71_1_507 or MYb71_1_872 or MYb71_2_1230 or MYb71_2_1234 or MYb71_2_1408 or MYb71_2_1630 or MYb71_2_1886 or MYb71_2_2086 or MYb71_2_815 or MYb71_2_86.
- Acetyl-CoA + Propionyl-CoA <=> CoA + 2-Methylacetoacetyl-CoA in the cytosol. acetyl-CoA:propanoyl-CoA 2-C-acetyltransferase (EC 2.3.1.16, 2.3.1.9), encoded by MYb71_1_2294 or MYb71_2_1084 or MYb71_2_1229 or MYb71_2_1631 or MYb71_2_2096 or MYb71_2_814.
- Acetyl-CoA + Butyryl-CoA <=> CoA + 3-Oxohexanoyl-CoA in the cytosol. butanoyl-CoA:acetyl-CoA C-butanoyltransferase (EC 2.3.1.16, 2.3.1.9), encoded by MYb71_1_2294 or MYb71_2_1084 or MYb71_2_1229 or MYb71_2_1631 or MYb71_2_2096 or MYb71_2_814.
- H+ + NADPH + 3-Oxohexanoyl-CoA <=> NADP + (R)-Hydroxyhexanoyl-CoA in the cytosol. (3R)-3-Hydroxyacyl-CoA:NADP+ oxidoreductase (EC 1.1.1.36), encoded by MYb71_1_1417 or MYb71_1_1964 or MYb71_1_199 or MYb71_1_507 or MYb71_1_872 or MYb71_2_1230 or MYb71_2_1234 or MYb71_2_1408 or MYb71_2_1630 or MYb71_2_1886 or MYb71_2_2086 or MYb71_2_815 or MYb71_2_86.
- Acetyl-CoA + Octanoyl-CoA <=> CoA + 3-Oxodecanoyl-CoA in the cytosol. Octanoyl-CoA:acetyl-CoA C-acyltransferase (EC 2.3.1.16, 2.3.1.9), encoded by MYb71_1_2294 or MYb71_2_1084 or MYb71_2_1229 or MYb71_2_1631 or MYb71_2_2096 or MYb71_2_814.
- H+ + NADPH + 3-Oxodecanoyl-CoA <=> NADP + (R)-Hydroxydecanoyl-CoA in the cytosol. (3R)-3-Hydroxyacyl-CoA:NADP+ oxidoreductase (EC 1.1.1.36), encoded by MYb71_1_1417 or MYb71_1_1964 or MYb71_1_199 or MYb71_1_507 or MYb71_1_872 or MYb71_2_1230 or MYb71_2_1234 or MYb71_2_1408 or MYb71_2_1630 or MYb71_2_1886 or MYb71_2_2086 or MYb71_2_815 or MYb71_2_86.
- Acetyl-CoA + Myristoyl-CoA <=> CoA + 3-Oxopalmitoyl-CoA in the cytosol. myristoyl-CoA:acetylCoA C-myristoyltransferase (EC 2.3.1.16, 2.3.1.9), encoded by MYb71_1_2294 or MYb71_2_1084 or MYb71_2_1229 or MYb71_2_1631 or MYb71_2_2096 or MYb71_2_814.
- Acetyl-CoA + Decanoyl-CoA <=> CoA + 3-Oxododecanoyl-CoA in the cytosol. Decanoyl-CoA:acetyl-CoA C-acyltransferase (EC 2.3.1.16, 2.3.1.9), encoded by MYb71_1_2294 or MYb71_2_1084 or MYb71_2_1229 or MYb71_2_1631 or MYb71_2_2096 or MYb71_2_814.
- H+ + NADPH + 3-Oxododecanoyl-CoA <=> NADP + (R)-3-Hydroxydodecanoyl-CoA in the cytosol. (R)-Hydroxyacyl-CoA:NADP oxidoreductase (EC 1.1.1.36), encoded by MYb71_1_1417 or MYb71_1_1964 or MYb71_1_199 or MYb71_1_507 or MYb71_1_872 or MYb71_2_1230 or MYb71_2_1234 or MYb71_2_1408 or MYb71_2_1630 or MYb71_2_1886 or MYb71_2_2086 or MYb71_2_815 or MYb71_2_86.
- Acetyl-CoA + Hexanoyl-CoA <=> CoA + 3-Oxooctanoyl-CoA in the cytosol. Hexanoyl-CoA:acetyl-CoA C-acyltransferase (EC 2.3.1.16, 2.3.1.9), encoded by MYb71_1_2294 or MYb71_2_1084 or MYb71_2_1229 or MYb71_2_1631 or MYb71_2_2096 or MYb71_2_814.
- H+ + NADPH + 3-Oxooctanoyl-CoA <=> NADP + (R)-Hydroxyoctanoyl-CoA in the cytosol. (3R)-3-Hydroxyacyl-CoA:NADP+ oxidoreductase (EC 1.1.1.36), encoded by MYb71_1_1417 or MYb71_1_1964 or MYb71_1_199 or MYb71_1_507 or MYb71_1_872 or MYb71_2_1230 or MYb71_2_1234 or MYb71_2_1408 or MYb71_2_1630 or MYb71_2_1886 or MYb71_2_2086 or MYb71_2_815 or MYb71_2_86.
- CoA + Benzoyl acetyl-CoA <=> H+ + Acetyl-CoA + Benzoyl-CoA in the cytosol. rxn03796 (EC 2.3.1.16, 2.3.1.9), encoded by MYb71_1_2294 or MYb71_2_1084 or MYb71_2_1229 or MYb71_2_1631 or MYb71_2_2096 or MYb71_2_814.
- Acetyl-CoA + Acyl-CoA <=> CoA + 3-Oxoacyl-CoA in the cytosol. Acyl-CoA:acetyl-CoA C-acyltransferase (EC 2.3.1.16, 2.3.1.9), encoded by MYb71_1_2294 or MYb71_2_1084 or MYb71_2_1229 or MYb71_2_1631 or MYb71_2_2096 or MYb71_2_814.
- NADP + (R)-3-Hydroxyacyl-CoA <=> H+ + NADPH + 3-Oxoacyl-CoA in the cytosol. (3R)-3-Hydroxyacyl-CoA:NADP+ oxidoreductase (EC 1.1.1.36), encoded by MYb71_1_1417 or MYb71_1_1964 or MYb71_1_199 or MYb71_1_872 or MYb71_2_1230 or MYb71_2_1408 or MYb71_2_1630 or MYb71_2_1886 or MYb71_2_815 or MYb71_2_86.
- Acetyl-CoA + Lauroyl-CoA <=> CoA + 3-Oxotetradecanoyl-CoA in the cytosol. Lauroyl-CoA:acetyl-CoA C-acyltransferase (EC 2.3.1.16, 2.3.1.9), encoded by MYb71_1_2294 or MYb71_2_1084 or MYb71_2_1229 or MYb71_2_1631 or MYb71_2_2096 or MYb71_2_814.
- H+ + NADPH + 3-Oxotetradecanoyl-CoA <=> NADP + (R)-3-hydroxytetradecanoyl-coa in the cytosol. (3R)-3-Hydroxyacyl-CoA:NADP+ oxidoreductase (EC 1.1.1.36), encoded by MYb71_1_1417 or MYb71_1_1964 or MYb71_1_199 or MYb71_1_507 or MYb71_1_872 or MYb71_2_1230 or MYb71_2_1234 or MYb71_2_1408 or MYb71_2_1630 or MYb71_2_1886 or MYb71_2_2086 or MYb71_2_815 or MYb71_2_86.
- Acetyl-CoA + OPC6-CoA <=> CoA + 3-Oxo-OPC8-CoA in the cytosol. rxn07681 (EC 2.3.1.16, 2.3.1.9), encoded by MYb71_1_2294 or MYb71_2_1084 or MYb71_2_1229 or MYb71_2_1631 or MYb71_2_2096 or MYb71_2_814.
- Acetyl-CoA + OPC4-CoA <=> CoA + 3-Oxo-OPC6-CoA in the cytosol. rxn07685 (EC 2.3.1.16, 2.3.1.9), encoded by MYb71_1_2294 or MYb71_2_1084 or MYb71_2_1229 or MYb71_2_1631 or MYb71_2_2096 or MYb71_2_814.
- Acetyl-CoA + (+)-7-Isojasmonic acid CoA <=> CoA + 3-Oxo-OPC4-CoA in the cytosol. rxn07689 (EC 2.3.1.16, 2.3.1.9), encoded by MYb71_1_2294 or MYb71_2_1084 or MYb71_2_1229 or MYb71_2_1631 or MYb71_2_2096 or MYb71_2_814.
- Acetyl-CoA + (4Z,7Z,10Z,13Z,16Z,19Z)-Docosahexaenoyl-CoA <=> CoA + (6Z,9Z,12Z,15Z,18Z,21Z)-3-Oxotetracosahexa-6,9,12,15,18,21-enoyl-CoA in the cytosol. rxn07727 (EC 2.3.1.16, 2.3.1.9), encoded by MYb71_1_2294 or MYb71_2_1084 or MYb71_2_1229 or MYb71_2_1631 or MYb71_2_2096 or MYb71_2_814.
- Acetyl-CoA + (4Z,7Z,10Z,13Z,16Z)-Docosapentaenoyl-CoA <=> CoA + (6Z,9Z,12Z,15Z,18Z)-3-Oxotetracosapenta-6,9,12,15,18-enoyl-CoA in the cytosol. rxn07743 (EC 2.3.1.16, 2.3.1.9), encoded by MYb71_1_2294 or MYb71_2_1084 or MYb71_2_1229 or MYb71_2_1631 or MYb71_2_2096 or MYb71_2_814.
- CoA + 7-Methyl-3-oxo-6-octenoyl-CoA <=> Acetyl-CoA + 5-Methylhex-4-enoyl-CoA in the cytosol. 7-methyl-3-oxo-6-octenoyl-CoA:acetyl-CoA C-acyltransferase (EC 2.3.1.16, 2.3.1.9), encoded by MYb71_1_2294 or MYb71_2_1084 or MYb71_2_1229 or MYb71_2_1631 or MYb71_2_2096 or MYb71_2_814.
- CoA + 5-Methyl-3-oxo-4-hexenoyl-CoA <=> H+ + Acetyl-CoA + Dimethylacryloyl-CoA in the cytosol. 3-methylcrotonyl-CoA:acetyl-CoA C-acyltransferase (EC 2.3.1.16, 2.3.1.9), encoded by MYb71_1_2294 or MYb71_2_1084 or MYb71_2_1229 or MYb71_2_1631 or MYb71_2_2096 or MYb71_2_814.
- CoA + 3alpha,7alpha-Dihydroxy-5beta-24-oxocholestanoyl-CoA => Propionyl-CoA + Chenodeoxyglycocholoyl-CoA in the cytosol. acetyl-CoA C-acyltransferase, putative / 3-ketoacyl-CoA thiolase, putative (EC 2.3.1.16, 2.3.1.9), encoded by MYb71_1_2294 or MYb71_2_1084 or MYb71_2_1229 or MYb71_2_1631 or MYb71_2_2096 or MYb71_2_814.
- CoA + 3-Oxostearoyl-CoA => H+ + Acetyl-CoA + Palmitoyl-CoA in the cytosol. 3-ketoacyl-CoA thiolase (EC 2.3.1.16, 2.3.1.9), encoded by MYb71_1_2294 or MYb71_2_1084 or MYb71_2_1229 or MYb71_2_1631 or MYb71_2_2096 or MYb71_2_814.

Genes: MYb71_1_2294, MYb71_2_1084, MYb71_2_1229, MYb71_2_1631, MYb71_2_2096, MYb71_2_814, MYb71_1_1417, MYb71_1_1964, MYb71_1_199, MYb71_1_507, MYb71_1_872, MYb71_2_1230, MYb71_2_1234, MYb71_2_1408, MYb71_2_1630, MYb71_2_1886, MYb71_2_2086, MYb71_2_815, MYb71_2_86, MYb71_1_2416, MYb71_1_938